One subsystem of GCF_000016525.1-checkpoint (canc1993/cheshire-gapfilling), a genome-scale metabolic model of an organism or community that the file does not name: 69 reactions and 52 genes.
The model file names no subsystems; reactions are grouped by the subsystem or pathway that their identifiers have in BiGG, VMH, KEGG or MetaCyc, so a group may be only a fragment of its pathway.

- 4-Hydroxy-L-threonine [extracellular space] <=> 4-Hydroxy-L-threonine [periplasm]. 4-hydroxy-L-threonine transport, no gene assigned.
- 5-Methylthio-D-ribose [extracellular space] + H+ [extracellular space] <=> 5-Methylthio-D-ribose [cytosol] + H+ [cytosol]. 5 Methylthio D ribose transport inout via proton symport, no gene assigned.
- ATP [cytosol] + Calcium [cytosol] + H2O [cytosol] => ADP [cytosol] + H+ [cytosol] + Phosphate [cytosol] + Calcium [extracellular space]. Calcium efflux  via ABC system (EC 3.6.3, 3.6.3.8), encoded by WP_011954154.1.
- ATP [cytosol] + Cadmium [cytosol] + H2O [cytosol] => ADP [cytosol] + H+ [cytosol] + Phosphate [cytosol] + Cadmium [extracellular space]. Cadmium transport out via ABC system (EC 3.6.3.46), encoded by G_WP_011954205_1 or WP_011954305.1.
- Cadmium [cytosol] + H+ [extracellular space] + Potassium [extracellular space] => H+ [cytosol] + Potassium [cytosol] + Cadmium [extracellular space]. Cadminum transport out via antiport, encoded by WP_011954649.1.
- ATP [cytosol] + H2O [cytosol] + Cellobiose [extracellular space] => ADP [cytosol] + H+ [cytosol] + Phosphate [cytosol] + Cellobiose [cytosol]. Cellobiose transport via ATP transporter, encoded by WP_004034476.1.
- ATP [cytosol] + H2O [cytosol] + Choline [extracellular space] => ADP [cytosol] + Choline [cytosol] + H+ [cytosol] + Phosphate [cytosol]. Choline transport via ABC system, encoded by G_WP_011954216_1 or (G_WP_011954216_1 and WP_011954217.1).
- ATP [cytosol] + H2O [cytosol] + Choline sulfate [extracellular space] => ADP [cytosol] + H+ [cytosol] + Phosphate [cytosol] + Choline sulfate [cytosol]. Choline sulfate transport in via ABC system, encoded by G_WP_011954216_1 and WP_011954217.1.
- ATP [cytosol] + H2O [cytosol] + L-Carnitine [extracellular space] => ADP [cytosol] + L-Carnitine [cytosol] + H+ [cytosol] + Phosphate [cytosol]. L-carnitine transport via ABC system, encoded by G_WP_011954216_1 and WP_011954217.1.
- H+ [extracellular space] + Diacetyl [cytosol] => H+ [cytosol] + Diacetyl [extracellular space]. Diacetyl transport out via proton antiport, no gene assigned.
- Dodecanoate (n-C12:0) [periplasm] + H+ [periplasm] => Dodecanoate (n-C12:0) [cytosol] + H+ [cytosol]. Dodecanoate transport via proton symport, no gene assigned.
- ATP [cytosol] + H2O [cytosol] + Cys-Gly [extracellular space] => ADP [cytosol] + Cys-Gly [cytosol] + H+ [cytosol] + Phosphate [cytosol]. Dipeptide transport via ABC system  cgly, encoded by G_WP_011953815_1 and WP_011953816.1.
- ATP [cytosol] + H2O [cytosol] + Fe2+ [extracellular space] => ADP [cytosol] + Fe2+ [cytosol] + H+ [cytosol] + Phosphate [cytosol]. Iron (II) transport via ABC system, encoded by G_WP_011953995_1 or WP_011954084.1 or (G_WP_004032343_1 and WP_011953995.1).
- ATP [cytosol] + H2O [cytosol] + Fe3+ [extracellular space] => ADP [cytosol] + Fe3+ [cytosol] + H+ [cytosol] + Phosphate [cytosol]. Iron (III) transport via ABC system (EC 3.6.3.30), encoded by G_WP_011954084_1 or WP_011954482.1 or WP_011954483.1 or (G_WP_011954482_1 and WP_011954483.1).
- ATP [cytosol] + H2O [cytosol] + 2 Citrate [extracellular space] + Fe3+ [extracellular space] => ADP [cytosol] + 2 Citrate [cytosol] + Fe3+ [cytosol] + H+ [cytosol] + Phosphate [cytosol]. Iron  III  dicitrate transport via ABC system, encoded by (G_WP_004032360_1 and WP_011954482.1) or (G_WP_011954482_1 and WP_011954483.1).
- H+ [extracellular space] + Folate [extracellular space] <=> H+ [cytosol] + Folate [cytosol]. Folate transport via proton simport, no gene assigned.
- Formate [extracellular space] + H+ [extracellular space] => Formate [cytosol] + H+ [cytosol]. Formate transport in via proton symport, encoded by WP_048058637.1.
- D-Galactose [extracellular space] + H+ [extracellular space] => D-Galactose [cytosol] + H+ [cytosol]. D galactose transport in via proton symport, no gene assigned.
- ATP [cytosol] + H2O [cytosol] + Gamma-butyrobetaine [extracellular space] => ADP [cytosol] + Gamma-butyrobetaine [cytosol] + H+ [cytosol] + Phosphate [cytosol]. Gamma butyrobetaine transport in via ABC system, encoded by G_WP_011954216_1 and WP_011954217.1.
- ATP [cytosol] + H2O [cytosol] + L-Glutamine [extracellular space] => ADP [cytosol] + L-Glutamine [cytosol] + H+ [cytosol] + Phosphate [cytosol]. L-glutamine transport via ABC system (EC 3.6.3.21), encoded by G_WP_004036578_1 or WP_011954100.1 or (G_WP_004033122_1 and WP_011954100.1).
- ATP [cytosol] + H2O [cytosol] + L-Glutamate [extracellular space] => ADP [cytosol] + L-Glutamate [cytosol] + H+ [cytosol] + Phosphate [cytosol]. L-glutamate transport via ABC system (EC 3.6.3.21), encoded by G_WP_004033122_1 and WP_011954100.1.
- ATP [cytosol] + H2O [cytosol] + Glycine betaine [extracellular space] => ADP [cytosol] + Glycine betaine [cytosol] + H+ [cytosol] + Phosphate [cytosol]. Glycine betaine transport via ABC system, encoded by G_WP_011954216_1 or (G_WP_011954216_1 and WP_011954217.1).
- Glycine betaine [extracellular space] + H+ [extracellular space] <=> Glycine betaine [cytosol] + H+ [cytosol]. Glycine betaine transport via proton symport, reversible, no gene assigned.
- Glycerol [extracellular space] => Glycerol [cytosol]. Glycerol transport via uniport (facilitated diffusion), encoded by WP_004035869.1.
- H+ [periplasm] + Hexadecanoate (n-C16:0) [periplasm] => H+ [cytosol] + Hexadecanoate (n-C16:0) [cytosol]. Hexadecanoate transport via proton symport, no gene assigned.
- ATP [cytosol] + H2O [cytosol] + Hexanesulfonate [extracellular space] => ADP [cytosol] + H+ [cytosol] + Phosphate [cytosol] + Hexanesulfonate [cytosol]. Hexanesulfonate transport via ABC system, encoded by WP_004034406.1.
- Hg2+ [extracellular space] <=> Hg2+ [cytosol]. Mercury transport, encoded by WP_004032974.1.
- H+ [extracellular space] + 4-Hydroxyphenylacetate [extracellular space] <=> H+ [cytosol] + 4-Hydroxyphenylacetate [cytosol]. Ydroxyphenylacetate transport in via proton symporter, no gene assigned.
- Indole 3 acetaldehyde [cytosol] <=> Indole 3 acetaldehyde [extracellular space]. Indoleacetaldehyde transport  extracellular, no gene assigned.
- ATP [cytosol] + H2O [cytosol] + Myo-Inositol [extracellular space] => ADP [cytosol] + H+ [cytosol] + Myo-Inositol [cytosol] + Phosphate [cytosol]. Inositol transport in via ABC transport, encoded by WP_004035746.1.
- H+ [extracellular space] + Myo-Inositol [extracellular space] <=> H+ [cytosol] + Myo-Inositol [cytosol]. Inositol transport in via proton symport, no gene assigned.
- Potassium [extracellular space] => Potassium [cytosol]. Potassium transport via uniport (facilitated diffusion), encoded by WP_011954286.1.
- ATP [cytosol] + H2O [cytosol] + Lactose [extracellular space] => ADP [cytosol] + H+ [cytosol] + Lactose [cytosol] + Phosphate [cytosol]. Lactose transport via ABC system (import), encoded by WP_004034476.1.
- L-Leucine [periplasm] + Sodium [periplasm] <=> L-Leucine [cytosol] + Sodium [cytosol]. L-leucine transport in via sodium symport, no gene assigned.
- H+ [extracellular space] + D-Malate [extracellular space] => H+ [cytosol] + D-Malate [cytosol]. D malate transport in via proton symport, no gene assigned.
- H+ [extracellular space] + L-Malate [extracellular space] <=> H+ [cytosol] + L-Malate [cytosol]. L malate reversible transport via proton symport, no gene assigned.
- ATP [cytosol] + H2O [cytosol] + L-Methionine [extracellular space] => ADP [cytosol] + H+ [cytosol] + L-Methionine [cytosol] + Phosphate [cytosol]. L-methionine transport via ABC system, encoded by G_WP_004035185_1 or WP_011954080.1 or WP_011954639.1.
- ATP [cytosol] + H2O [cytosol] + L methionine R oxide [extracellular space] => ADP [cytosol] + H+ [cytosol] + Phosphate [cytosol] + L methionine R oxide [cytosol]. L methionine R oxide transport via ABC system, encoded by G_WP_004035185_1 or WP_011954080.1.
- ATP [cytosol] + H2O [cytosol] + Magnesium [extracellular space] => ADP [cytosol] + H+ [cytosol] + Magnesium [cytosol] + Phosphate [cytosol]. Magnesium transport via ABC system (EC 3.6.3.2), encoded by WP_011954154.1.
- Magnesium [extracellular space] => Magnesium [cytosol]. Magnesium transport in/out via permease (no H+), encoded by WP_011954401.1.
- ATP [cytosol] + H2O [cytosol] + Mn2+ [extracellular space] => ADP [cytosol] + H+ [cytosol] + Mn2+ [cytosol] + Phosphate [cytosol]. Manganese transport via ABC system (EC 3.6.3.35), encoded by G_WP_004032360_1 or WP_011954483.1.
- ATP [cytosol] + H2O [cytosol] + Molybdate [extracellular space] => ADP [cytosol] + H+ [cytosol] + Molybdate [cytosol] + Phosphate [cytosol]. Molybdate transport via ABC system (EC 3.6.3.29), encoded by G_WP_011954631_1 or WP_011954632.1.
- ATP [cytosol] + H2O [cytosol] + Methanesulfonate [extracellular space] => ADP [cytosol] + H+ [cytosol] + Methanesulfonate [cytosol] + Phosphate [cytosol]. Methanesulfonate transport via ABC system, encoded by WP_004034406.1.
- H+ [extracellular space] + Nitrite [extracellular space] <=> H+ [cytosol] + Nitrite [cytosol]. Nitrite transport in via proton symport, reversible, no gene assigned.
- H+ [periplasm] + Undecaprenyl diphosphate galactose-rhamnose-mannose-abequose-acetyl [cytosol] => H+ [cytosol] + Undecaprenyl diphosphate galactose-rhamnose-mannose-abequose-acetyl [periplasm]. O-antigen unit (O5) translocase, no gene assigned.
- Undecaprenyl diphosphate galactose-rhamnose-mannose-abequose-acetyl [periplasm] => Undecaprenyl diphosphate galactose-rhamnose-mannose-abequose-acetyl [extracellular space]. O-antigen unit (O5) translocase, no gene assigned.
- H+ [periplasm] + Octadecanoate (n-C18:0) [periplasm] => H+ [cytosol] + Octadecanoate (n-C18:0) [cytosol]. Octadecanoate transport via proton symport, no gene assigned.
- H+ [periplasm] + Octadecenoate (n-C18:1) [periplasm] => H+ [cytosol] + Octadecenoate (n-C18:1) [cytosol]. Octadecenoate transport via proton symport, no gene assigned.
- H+ [extracellular space] + Phenylacetic acid [extracellular space] <=> H+ [cytosol] + Phenylacetic acid [cytosol]. PACt2r, no gene assigned.
- ATP [cytosol] + H2O [cytosol] + Phosphate [extracellular space] => ADP [cytosol] + H+ [cytosol] + 2 Phosphate [cytosol]. Phosphate transport via ABC system (EC 3.6.3.27), encoded by G_WP_004032319_1 or (G_WP_004032319_1 and WP_004036593.1) or (G_WP_004032319_1 and WP_004036593.1 and WP_011953979.1) or (G_WP_004032319_1 and WP_004036593.1 and WP_011953980.1) or (G_WP_004032319_1 and WP_004036593.1 and WP_011953979.1 and WP_011953980.1).
- ATP [cytosol] + H2O [cytosol] + L-Proline [extracellular space] => ADP [cytosol] + H+ [cytosol] + Phosphate [cytosol] + L-Proline [cytosol]. L-proline transport via ABC system, encoded by G_WP_011954217_1 or (G_WP_011954216_1 and WP_011954217.1).
- H+ [extracellular space] + Shikimate [extracellular space] <=> H+ [cytosol] + Shikimate [cytosol]. SKMt2, no gene assigned.
- ATP [cytosol] + H2O [cytosol] + Sulfate [extracellular space] => ADP [cytosol] + H+ [cytosol] + Phosphate [cytosol] + Sulfate [cytosol]. Sulfate transport via ABC system (EC 3.6.3.25), encoded by WP_011954631.1.
- ATP [cytosol] + H2O [cytosol] + Taurine [extracellular space] => ADP [cytosol] + H+ [cytosol] + Phosphate [cytosol] + Taurine [cytosol]. Taurine transport via ABC system (EC 3.6.3.36), encoded by G_WP_004034406_1 or WP_011953807.1.
- ATP [cytosol] + H2O [cytosol] + Thiosulfate [extracellular space] => ADP [cytosol] + H+ [cytosol] + Phosphate [cytosol] + Thiosulfate [cytosol]. Thiosulfate transport via ABC system (EC 3.6.3.25), encoded by WP_011954631.1.
- H+ [periplasm] + Tetradecanoate (n-C14:0) [periplasm] => H+ [cytosol] + Tetradecanoate (n-C14:0) [cytosol]. Tetradecanoate transport via proton symport, no gene assigned.
- Trithionate [extracellular space] => Trithionate [periplasm]. Trithionate transport, no gene assigned.
- H+ [extracellular space] + Uracil [extracellular space] => H+ [cytosol] + Uracil [cytosol]. Uracil transport in via proton symport, encoded by WP_004036838.1.
- H2 [cytosol] <=> H2 [extracellular space]. Hydrogen transport, no gene assigned.
- ATP [cytosol] + H2O [cytosol] + R Acetoin [extracellular space] => ADP [cytosol] + H+ [cytosol] + Phosphate [cytosol] + R Acetoin [cytosol]. Acetoin transport via ABC system, encoded by G_WP_004033071_1 and WP_011953998.1.
- ATP [cytosol] + H2O [cytosol] + R Acetoin [cytosol] => ADP [cytosol] + H+ [cytosol] + Phosphate [cytosol] + R Acetoin [extracellular space]. Acetoin efflux  via ABC system, encoded by G_WP_004033071_1 and WP_011953998.1.
- ATP [cytosol] + H2O [cytosol] + Co2+ [extracellular space] => ADP [cytosol] + Co2+ [cytosol] + H+ [cytosol] + Phosphate [cytosol]. Cobalt transport via ABC system, encoded by (G_WP_004036578_1 and WP_011954080.1) or (G_WP_004033611_1 and WP_004036578.1 and WP_011954638.1).
- Co2+ [cytosol] <=> Co2+ [extracellular space]. Cobalt (Co+2) transport via diffusion (extracellular to cytoplasm), encoded by WP_011954401.1.
- ATP [cytosol] + H2O [cytosol] + Cu2+ [extracellular space] => ADP [cytosol] + Cu2+ [cytosol] + H+ [cytosol] + Phosphate [cytosol]. Copper transport via ABC system (EC 3.6.3.4), encoded by WP_011954388.1.
- ATP [cytosol] + Cu2+ [cytosol] + H2O [cytosol] => ADP [cytosol] + H+ [cytosol] + Phosphate [cytosol] + Cu2+ [extracellular space]. Copper export via ATPase (EC 3.6.3.4), encoded by WP_011954320.1.
- ATP [cytosol] + H2O [cytosol] + D-Ribose [extracellular space] => ADP [cytosol] + H+ [cytosol] + Phosphate [cytosol] + D-Ribose [cytosol]. D-ribose transport via ABC system (EC 3.6.3.17), encoded by G_WP_004032360_1 or WP_011954616.1.
- ATP [cytosol] + H2O [cytosol] + D-Ribose [cytosol] => ADP [cytosol] + H+ [cytosol] + Phosphate [cytosol] + D-Ribose [extracellular space]. D ribose transport out via ABC system, encoded by WP_004032360.1.
- Zinc [cytosol] + H+ [extracellular space] + Potassium [extracellular space] => H+ [cytosol] + Potassium [cytosol] + Zinc [extracellular space]. Zinc transport out via antiport, encoded by WP_011954649.1.
- ATP [cytosol] + H2O [cytosol] + Zinc [extracellular space] => ADP [cytosol] + H+ [cytosol] + Phosphate [cytosol] + Zinc [cytosol]. Zinc transport via ABC system (EC 3.6.3.5), encoded by G_WP_004032360_1 or WP_011954445.1 or WP_011954483.1.

Genes: G_WP_004033071_1, WP_011953998.1, WP_011954154.1, G_WP_011954205_1, WP_011954305.1, WP_011954649.1, WP_004034476.1, G_WP_011954216_1, WP_011954217.1, G_WP_004036578_1, WP_011954080.1, G_WP_004033611_1, WP_004036578.1, WP_011954638.1, WP_011954401.1, WP_011954388.1, WP_011954320.1, G_WP_011953815_1, WP_011953816.1, G_WP_011953995_1, WP_011954084.1, G_WP_004032343_1, WP_011953995.1, G_WP_011954084_1, WP_011954482.1, WP_011954483.1, G_WP_011954482_1, G_WP_004032360_1, WP_048058637.1, WP_011954100.1, G_WP_004033122_1, WP_004035869.1, WP_004034406.1, WP_004032974.1, WP_004035746.1, WP_011954286.1, G_WP_004035185_1, WP_011954639.1, G_WP_011954631_1, WP_011954632.1, G_WP_004032319_1, WP_004036593.1, WP_011953979.1, WP_011953980.1, G_WP_011954217_1, WP_011954616.1, WP_004032360.1, WP_011954631.1, G_WP_004034406_1, WP_011953807.1, WP_004036838.1, WP_011954445.1

Subsystem: Transport